# Nitrogen cycle - Providencia rustigianii
KEGG pathway prj01310
Organism: Providencia rustigianii (Prokaryotes > Bacteria > Enterobacteria > Providencia)
Genes are placed on KEGG's reference pathway by orthology. The organism may not use every step.
Class: Pathway map

This map is essentially the same as map00910 Nitrogen metabolism, but an emphasis here is how chemical compounds are transformed as a biogeochemical cycle and how different microorganisms are involved in specific transformation processes represented by KEGG module M numbers. They include: nitrogen fixation of converting atmospheric nitrogen to ammonia by diazotrophs, such as Rhizobium and Klebsiella, nitrification or oxidation of ammonia to nitrite and nitrate by denitrifying bacteria, such as Nitrosospira, denitrification or reduction of nitrate ultimately to molecular nitrogen by denitrifying bacteria, such as Pseudomonas, dissimilatory nitrate reduction from nitrate to ammonia by many bacteria including Enterobacteria, and annamox or anaerobic ammonium oxidation for conversion of nitrite and ammonium ion directly to molecular nitrogen by certain Planctomycetota. In the nitrogen cycle, eukaryotes are involved only in the energy-consuming assimilatory nitrate reduction. More details of organism groups responsible for each transformation step can be viewed from Taxonomy mapping.

Dissimilatory nitrate reduction, nitrate => ammonia (module M00530, partly present):
1) Nitrate => Nitrite. Nitrite + Acceptor + H2O <=> Nitrate + Reduced acceptor (R00798, EC 1.7.99.-). Catalysed by nitrate reductase (cytochrome): napA (NCTC6933_02833); nitrate reductase (cytochrome), electron transfer subunit: napB (NCTC6933_02830). Alternatively: 2 Ferrocytochrome + Nitrate <=> 2 Ferricytochrome + Nitrite + H2O (R03071, EC 1.9.6.1). Catalysed by nitrate reductase (cytochrome): napA.
2) Nitrite => Ammonia. Ammonia + 2 H2O + 6 Ferricytochrome c <=> Nitrite + 6 Ferrocytochrome c + 6 H+ (R05712, EC 1.7.2.2). Catalysed by nitrite reductase (cytochrome c-552): nrfA (NCTC6933_02836).
